One carbon pool by folate - Micromonospora sp. L5
KEGG pathway mil00670
Organism: Micromonospora sp. L5 (Prokaryotes > Bacteria > Actinomycetota > Micromonospora)
Derived from the reference map by orthology, which does not show that the pathway is active here.
Class: Metabolism > Metabolism of cofactors and vitamins

## Methionine degradation (module M00035, complete in this genome)
(1) L-Methionine => S-Adenosyl-L-methionine. Orthophosphate + Diphosphate + S-Adenosyl-L-methionine <=> ATP + L-Methionine + H2O (R00177, EC 2.5.1.6). Catalysed by S-adenosylmethionine synthetase: ML5_2456, ML5_4395.
(2) S-Adenosyl-L-methionine => S-Adenosyl-L-homocysteine. S-Adenosyl-L-methionine + DNA cytosine <=> S-Adenosyl-L-homocysteine + 5-Methylcytosine in DNA (R04858, EC 2.1.1.37). Catalysed by DNA (cytosine-5)-methyltransferase 1: ML5_6093.
(3) S-Adenosyl-L-homocysteine => L-Homocysteine. S-Adenosyl-L-homocysteine + H2O <=> Adenosine + L-Homocysteine (R00192, EC 3.13.2.1). Catalysed by adenosylhomocysteinase: ML5_1244.
(4) L-Serine + L-Homocysteine => L-Cystathionine. L-Serine + L-Homocysteine <=> L-Cystathionine + H2O (R01290, EC 4.2.1.22). Catalysed by cystathionine beta-synthase: ML5_1162.

## C1-unit interconversion, prokaryotes (module M00140, partly present)
(1) Tetrahydrofolate <=> 5,10-Methylenetetrahydrofolate. 5,10-Methylenetetrahydrofolate + Glycine + H2O <=> Tetrahydrofolate + L-Serine (R00945, EC 2.1.2.1). Catalysed by glycine hydroxymethyltransferase: ML5_3170, ML5_4368, ML5_4926.
(2) 5,10-Methylenetetrahydrofolate <=> 5,10-Methenyltetrahydrofolate. 5,10-Methylenetetrahydrofolate + NADP+ <=> 5,10-Methenyltetrahydrofolate + NADPH (R01220, EC 1.5.1.5). Catalysed by methylenetetrahydrofolate dehydrogenase (NADP+) / methenyltetrahydrofolate cyclohydrolase: ML5_0477, ML5_5193.
(3) 5,10-Methenyltetrahydrofolate <=> 10-Formyltetrahydrofolate. 5,10-Methenyltetrahydrofolate + H2O <=> 10-Formyltetrahydrofolate + H+ (R01655, EC 3.5.4.9). Catalysed by methylenetetrahydrofolate dehydrogenase (NADP+) / methenyltetrahydrofolate cyclohydrolase: ML5_0477, ML5_5193.
(4) 10-Formyltetrahydrofolate <=> Tetrahydrofolate. Reaction R00943. No gene is listed for this step.

## Further reactions
L-Cystathionine => L-Cysteine. L-Cystathionine + H2O <=> L-Cysteine + Ammonia + 2-Oxobutanoate (R01001, EC 4.4.1.1). Catalysed by cystathionine gamma-lyase: ML5_1584.
Betaine aldehyde => Betaine. Betaine aldehyde + NAD+ + H2O <=> Betaine + NADH + 2 H+ (R02565, EC 1.2.1.8). Catalysed by betaine-aldehyde dehydrogenase: ML5_1231.
Betaine aldehyde => Betaine. Betaine aldehyde + NADP+ + H2O <=> Betaine + NADPH + 2 H+ (R02566, EC 1.2.1.8). Catalysed by betaine-aldehyde dehydrogenase: ML5_1231.
5-Methyltetrahydrofolate <=> Tetrahydrofolate. 5-Methyltetrahydrofolate + L-Homocysteine <=> Tetrahydrofolate + L-Methionine (R00946, EC 2.1.1.13). Catalysed by 5-methyltetrahydrofolate--homocysteine methyltransferase: ML5_5474.
Tetrahydrofolate <=> 5,10-Methylenetetrahydrofolate. [Protein]-S8-aminomethyldihydrolipoyllysine + Tetrahydrofolate <=> Dihydrolipoylprotein + 5,10-Methylenetetrahydrofolate + Ammonia (R04125, EC 2.1.2.10). Catalysed by glycine cleavage system T protein (aminomethyltransferase): ML5_3704, ML5_4366.
5,10-Methylenetetrahydrofolate <=> Tetrahydrofolate. 5,10-Methylenetetrahydrofolate + dUMP + NADPH + H+ <=> Tetrahydrofolate + dTMP + NADP+ (R06613, EC 2.1.1.148). Catalysed by thymidylate synthase (FAD): ML5_1754.
5,10-Methylenetetrahydrofolate => 5-Methyltetrahydrofolate. 5-Methyltetrahydrofolate + NAD+ <=> 5,10-Methylenetetrahydrofolate + NADH + H+ (R07168, EC 1.5.1.54). Catalysed by methylenetetrahydrofolate reductase (NADH): ML5_3798.
5,10-Methenyltetrahydrofolate => Folinic acid. Folinic acid <=> 5,10-Methenyltetrahydrofolate + H2O (R02300, EC 2.1.2.10). Catalysed by glycine cleavage system T protein (aminomethyltransferase): ML5_3704, ML5_4366.
Folinic acid => 5,10-Methenyltetrahydrofolate. ATP + Folinic acid + H+ <=> ADP + Orthophosphate + 5,10-Methenyltetrahydrofolate (R02301, EC 6.3.3.2). Catalysed by 5-formyltetrahydrofolate cyclo-ligase: ML5_0953.
5,10-Methenyltetrahydrofolate => Tetrahydrofolate. 5'-Phosphoribosylglycinamide + 5,10-Methenyltetrahydrofolate + H2O <=> 5'-Phosphoribosyl-N-formylglycinamide + Tetrahydrofolate (R04326, EC 2.1.2.2). Catalysed by phosphoribosylglycinamide formyltransferase 1: ML5_0485.
10-Formyltetrahydrofolate <=> Tetrahydrofolate. 10-Formyltetrahydrofolate + 5'-Phosphoribosylglycinamide <=> Tetrahydrofolate + 5'-Phosphoribosyl-N-formylglycinamide (R04325, EC 2.1.2.2). Catalysed by phosphoribosylglycinamide formyltransferase 1: ML5_0485.
10-Formyltetrahydrofolate <=> Tetrahydrofolate. 10-Formyltetrahydrofolate + 1-(5'-Phosphoribosyl)-5-amino-4-imidazolecarboxamide <=> Tetrahydrofolate + 1-(5'-Phosphoribosyl)-5-formamido-4-imidazolecarboxamide (R04560, EC 2.1.2.3). Catalysed by phosphoribosylaminoimidazolecarboxamide formyltransferase / IMP cyclohydrolase: ML5_0484.

## Other genes on the map
ML5_5185: glycine dehydrogenase [K00281; EC 1.4.4.2]
ML5_3701: dihydrolipoamide dehydrogenase [K00382; EC 1.8.1.4]
ML5_4367: glycine cleavage system H protein [K02437]
ML5_5175: glycine cleavage system H protein [K02437]

## Modules complete in this genome
Methionine degradation (M00035)
Cysteine biosynthesis, homocysteine + serine => cysteine (M00338)
Glycine cleavage system (M00621)
